One subsystem of AGORA2 Staphylococcus aureus M0622, a genome-scale metabolic model of Staphylococcus aureus M0622, version 2.01: 3 reactions and 3 genes.

1. L-arabinitol:NADP oxidoreductase, EC 1.1.1.21
   L-arabinitol + NADP+ <-> L-arabinose + H+ + NADPH  (cytosol)
   Genes: U33_RS12335 or U33_RS07190

2. L-ribulose-5-phosphate 3-epimerase, EC 5.1.3.22, 5.-.-.-
   L-Ribulose 5-phosphate <-> L-Xylulose 5-phosphate  (cytosol)
   Genes: 1158690.3.1108_38.peg

3. UDPglucoseNAD+ oxidoreductase, EC 1.1.1.22
   H2O + 2 NAD+ + UDPglucose <-> 3 H+ + 2 NADH + UDP-D-glucuronate  (cytosol)

Subsystem: Pentose and glucuronate interconversions